2015_10_15_model (marichards/methanococcus): Coenzyme B Biosynthesis
Organism: an organism or community that the file does not name
17 reactions and 4 genes.

reaction | equation | compartment | EC | gene rule | PMID
alpha-ketoglutarate:CoA ligase | Acetyl-CoA + 2-Oxoglutarate <=> H+ + CoA + trans-homoaconitate | cytosol | 4.1.3.- | mmp0153 | -
trans-homoaconitate hydrolase | H2O + trans-homoaconitate <=> S-homocitrate | cytosol | - | - | -
(S)-homocitrate dehydratase | S-homocitrate <=> H2O + cis-Homoaconitate | cytosol | - | - | -
cis-homoaconitate hydrolase | H2O + cis-Homoaconitate <=> threo-isohomocitrate | cytosol | - | mmp1480 and mmp0381 | -
threo-isohomocitrate dehydrogenase | NAD + threo-isohomocitrate <=> CO2 + NADH + 2-oxohexanedioic acid | cytosol | - | mmp0880 | -
alpha-ketoadipate:CoA ligase | Acetyl-CoA + H2O + 2-oxohexanedioic acid <=> H+ + CoA + (R)-(homo)2citrate | cytosol | - | mmp0153 | -
(R)-(homo)2citrate dehydratase | (R)-(homo)2citrate <=> H2O + cis-(homo)2aconitate | cytosol | 4.2.1.114 | mmp1480 and mmp0381 | -
cis-(homo)2aconitate hydrolase | H2O + cis-(homo)2aconitate <=> (-)threo-iso(homo)2citrate | cytosol | 4.2.1.114 | mmp1480 and mmp0381 | -
threo-iso(homo)2citrate dehydrogenase | NAD + (-)threo-iso(homo)2citrate <=> CO2 + NADH + 2-oxoheptanedioic acid | cytosol | - | mmp0880 | -
alpha-ketopimelate:CoA ligase | Acetyl-CoA + H2O + 2-oxoheptanedioic acid <=> H+ + CoA + (R)-(homo)3citrate | cytosol | - | mmp0153 | -
(R)-(homo)3citrate dehydratase | (R)-(homo)3citrate <=> H2O + cis-(homo)3aconitate | cytosol | 4.2.1.114 | mmp1480 and mmp0381 | -
cis-(homo)3aconitate hydrolase | H2O + cis-(homo)3aconitate <=> (-)threo-iso(homo)3citrate | cytosol | 4.2.1.114 | mmp1480 and mmp0381 | -
threo-iso(homo)3citrate dehydrogenase | NAD + (-)threo-iso(homo)3citrate <=> CO2 + NADH + 2-Oxosuberate | cytosol | - | mmp0880 | -
rxn11855 | H+ + 2-Oxosuberate <=> CO2 + 7-oxoheptanoic acid | cytosol | - | - | -
7-mercaptoheptanoate synthase | H+ + NADH + L-Cysteine + 7-oxoheptanoic acid <=> NAD + L-Serine + 7-mercaptoheptanoic acid | cytosol | - | - | -
7-mercaptoheptanoylthreonine synthase | L-Threonine + ATP + 7-mercaptoheptanoic acid <=> H+ + Phosphate + ADP + 7-mercaptoheptanoylthreonine | cytosol | - | - | -
Coenzyme B synthase | ATP + 7-mercaptoheptanoylthreonine <=> ADP + HTP | cytosol | 2.7.1.- | - | -

Genes: mmp0153, mmp1480, mmp0381, mmp0880